# Metabolic pathways - Klebsiella oxytoca KONIH1 (part 4 of 11)
KEGG pathway kok01100
Organism: Klebsiella oxytoca KONIH1 (Prokaryotes > Bacteria > Enterobacteria > Klebsiella)
Derived from the reference map by orthology, which does not show that the pathway is active here.

## Shikimate pathway, phosphoenolpyruvate + erythrose-4P => chorismate (module M00022, complete in this genome)
Step 1: Phosphoenolpyruvate + D-Erythrose 4-phosphate <=> 2-Dehydro-3-deoxy-D-arabino-heptonate 7-phosphate. Phosphoenolpyruvate + D-Erythrose 4-phosphate + H2O <=> 2-Dehydro-3-deoxy-D-arabino-heptonate 7-phosphate + Orthophosphate (R01826, EC 2.5.1.54). Catalysed by 3-deoxy-7-phosphoheptulonate synthase: KONIH1_08780, KONIH1_16900, KONIH1_21910.
Step 2: 2-Dehydro-3-deoxy-D-arabino-heptonate 7-phosphate <=> 3-Dehydroquinate. 2-Dehydro-3-deoxy-D-arabino-heptonate 7-phosphate <=> 3-Dehydroquinate + Orthophosphate (R03083, EC 4.2.3.4). Catalysed by 3-dehydroquinate synthase: aroB (KONIH1_27125).
Step 3: 3-Dehydroquinate <=> 3-Dehydroshikimate. 3-Dehydroquinate <=> 3-Dehydroshikimate + H2O (R03084, EC 4.2.1.10). Catalysed by 3-dehydroquinate dehydratase I: KONIH1_04555.
Step 4: 3-Dehydroshikimate <=> Shikimate. Shikimate + NADP+ <=> 3-Dehydroshikimate + NADPH + H+ (R02413, EC 1.1.1.25). Catalysed by shikimate dehydrogenase: KONIH1_26705.
Step 5: Shikimate <=> Shikimate 3-phosphate. ATP + Shikimate <=> ADP + Shikimate 3-phosphate (R02412, EC 2.7.1.71). Catalysed by shikimate kinase: KONIH1_06365, aroK (KONIH1_27130), KONIH1_28770.
Step 6: Shikimate 3-phosphate <=> 5-O-(1-Carboxyvinyl)-3-phosphoshikimate. Phosphoenolpyruvate + Shikimate 3-phosphate <=> Orthophosphate + 5-O-(1-Carboxyvinyl)-3-phosphoshikimate (R03460, EC 2.5.1.19). Catalysed by 3-phosphoshikimate 1-carboxyvinyltransferase: KONIH1_10070.
Step 7: 5-O-(1-Carboxyvinyl)-3-phosphoshikimate <=> Chorismate. 5-O-(1-Carboxyvinyl)-3-phosphoshikimate <=> Chorismate + Orthophosphate (R01714, EC 4.2.3.5). Catalysed by chorismate synthase: KONIH1_20845.

## Pyridoxal phosphate biosynthesis, erythrose-4P => pyridoxal-P (module M00124, complete in this genome)
Step 1: D-Erythrose 4-phosphate <=> 4-Phospho-D-erythronate. D-Erythrose 4-phosphate + NAD+ + H2O <=> 4-Phospho-D-erythronate + NADH + H+ (R01825, EC 1.2.1.72). Catalysed by D-erythrose 4-phosphate dehydrogenase: gapA (KONIH1_24925).
Step 2: 4-Phospho-D-erythronate <=> 2-Oxo-3-hydroxy-4-phosphobutanoate. 4-Phospho-D-erythronate + NAD+ <=> 2-Oxo-3-hydroxy-4-phosphobutanoate + NADH + H+ (R04210, EC 1.1.1.290). Catalysed by erythronate-4-phosphate dehydrogenase: KONIH1_20800.
Step 3: 2-Oxo-3-hydroxy-4-phosphobutanoate <=> O-Phospho-4-hydroxy-L-threonine. O-Phospho-4-hydroxy-L-threonine + 2-Oxoglutarate <=> 2-Oxo-3-hydroxy-4-phosphobutanoate + L-Glutamate (R05085, EC 2.6.1.52). Catalysed by phosphoserine aminotransferase: KONIH1_10065.
Step 4: O-Phospho-4-hydroxy-L-threonine <=> 2-Amino-3-oxo-4-phosphonooxybutyrate. O-Phospho-4-hydroxy-L-threonine + NAD+ <=> 2-Amino-3-oxo-4-phosphonooxybutyrate + NADH + H+ (R05681, EC 1.1.1.262). Catalysed by 4-hydroxythreonine-4-phosphate dehydrogenase: pdxA (KONIH1_04435).
Step 5: 2-Amino-3-oxo-4-phosphonooxybutyrate <=> 3-Amino-2-oxopropyl phosphate. 2-Amino-3-oxo-4-phosphonooxybutyrate <=> 3-Amino-2-oxopropyl phosphate + CO2 (R07406, EC 1.1.1.262). Catalysed by 4-hydroxythreonine-4-phosphate dehydrogenase: pdxA.
Step 6: 3-Amino-2-oxopropyl phosphate <=> Pyridoxine phosphate. 3-Amino-2-oxopropyl phosphate + 1-Deoxy-D-xylulose 5-phosphate <=> Pyridoxine phosphate + Orthophosphate + 2 H2O (R05838, EC 2.6.99.2). Catalysed by pyridoxine 5-phosphate synthase: KONIH1_21730.
Step 7: Pyridoxine phosphate <=> Pyridoxal phosphate. Pyridoxine phosphate + Oxygen <=> Hydrogen peroxide + Pyridoxal phosphate (R00278, EC 1.4.3.5). Catalysed by pyridoxamine 5'-phosphate oxidase: KONIH1_16075.

## UDP-MurNAc biosynthesis, Fru-6P => UDP-MurNAc (module M00995, complete in this genome)
Step 1: D-Fructose 6-phosphate <=> D-Glucosamine 6-phosphate. L-Glutamine + D-Fructose 6-phosphate <=> L-Glutamate + D-Glucosamine 6-phosphate (R00768, EC 2.6.1.16). Catalysed by glutamine---fructose-6-phosphate transaminase (isomerizing): KONIH1_29270.
Step 2: D-Glucosamine 6-phosphate <=> alpha-D-Glucosamine 1-phosphate. alpha-D-Glucosamine 1-phosphate <=> D-Glucosamine 6-phosphate (R02060, EC 5.4.2.10). Catalysed by phosphoglucosamine mutase: glmM (KONIH1_26200).
Step 3: alpha-D-Glucosamine 1-phosphate <=> N-Acetyl-alpha-D-glucosamine 1-phosphate. Acetyl-CoA + alpha-D-Glucosamine 1-phosphate <=> CoA + N-Acetyl-alpha-D-glucosamine 1-phosphate (R05332, EC 2.3.1.157). Catalysed by bifunctional UDP-N-acetylglucosamine pyrophosphorylase / glucosamine-1-phosphate N-acetyltransferase: glmU (KONIH1_29275).
Step 4: N-Acetyl-alpha-D-glucosamine 1-phosphate <=> UDP-N-acetyl-alpha-D-glucosamine. UTP + N-Acetyl-alpha-D-glucosamine 1-phosphate <=> Diphosphate + UDP-N-acetyl-alpha-D-glucosamine (R00416, EC 2.7.7.23). Catalysed by bifunctional UDP-N-acetylglucosamine pyrophosphorylase / glucosamine-1-phosphate N-acetyltransferase: glmU.
Step 5: UDP-N-acetyl-alpha-D-glucosamine <=> UDP-N-acetyl-3-(1-carboxyvinyl)-D-glucosamine. Phosphoenolpyruvate + UDP-N-acetyl-alpha-D-glucosamine <=> UDP-N-acetyl-3-(1-carboxyvinyl)-D-glucosamine + Orthophosphate (R00660, EC 2.5.1.7). Catalysed by UDP-N-acetylglucosamine 1-carboxyvinyltransferase: KONIH1_26265.
Step 6: UDP-N-acetyl-3-(1-carboxyvinyl)-D-glucosamine <=> UDP-N-acetylmuramate. UDP-N-acetylmuramate + NAD+ <=> UDP-N-acetyl-3-(1-carboxyvinyl)-D-glucosamine + NADH + H+ (R03191, EC 1.3.1.98). Catalysed by UDP-N-acetylmuramate dehydrogenase: murB (KONIH1_01355). Alternatively: UDP-N-acetylmuramate + NADP+ <=> UDP-N-acetyl-3-(1-carboxyvinyl)-D-glucosamine + NADPH + H+ (R03192, EC 1.3.1.98). Catalysed by UDP-N-acetylmuramate dehydrogenase: murB.

## Tryptophan biosynthesis, chorismate => tryptophan (module M00023, complete in this genome)
Step 1: Chorismate <=> Anthranilate. Chorismate + Ammonia <=> Anthranilate + Pyruvate + H2O (R00985, EC 4.1.3.27). Catalysed by anthranilate synthase component I: KONIH1_12140; anthranilate synthase/phosphoribosyltransferase: KONIH1_12135. Alternatively: Chorismate + L-Glutamine <=> Anthranilate + Pyruvate + L-Glutamate (R00986, EC 4.1.3.27). Catalysed by anthranilate synthase component I: KONIH1_12140; anthranilate synthase/phosphoribosyltransferase: KONIH1_12135.
Step 2: Anthranilate <=> N-(5-Phospho-D-ribosyl)anthranilate. N-(5-Phospho-D-ribosyl)anthranilate + Diphosphate <=> Anthranilate + 5-Phospho-alpha-D-ribose 1-diphosphate (R01073, EC 2.4.2.18). Catalysed by anthranilate synthase/phosphoribosyltransferase: KONIH1_12135.
Step 3: N-(5-Phospho-D-ribosyl)anthranilate <=> 1-(2-Carboxyphenylamino)-1-deoxy-D-ribulose 5-phosphate (R03509, EC 5.3.1.24). Catalysed by indole-3-glycerol phosphate synthase / phosphoribosylanthranilate isomerase: KONIH1_12130.
Step 4: 1-(2-Carboxyphenylamino)-1-deoxy-D-ribulose 5-phosphate <=> Indoleglycerol phosphate. 1-(2-Carboxyphenylamino)-1-deoxy-D-ribulose 5-phosphate <=> Indoleglycerol phosphate + CO2 + H2O (R03508, EC 4.1.1.48). Catalysed by indole-3-glycerol phosphate synthase / phosphoribosylanthranilate isomerase: KONIH1_12130.
Step 5: Indoleglycerol phosphate <=> L-Tryptophan. L-Serine + Indoleglycerol phosphate <=> L-Tryptophan + D-Glyceraldehyde 3-phosphate + H2O (R02722, EC 4.2.1.20). Catalysed by tryptophan synthase alpha chain: KONIH1_12120; tryptophan synthase beta chain: KONIH1_12125.

## De novo pyrimidine biosynthesis, glutamine (+ PRPP) => UMP (module M00051, complete in this genome)
Step 1: L-Glutamine <=> Carbamoyl phosphate. 2 ATP + L-Glutamine + HCO3- + H2O <=> 2 ADP + Orthophosphate + L-Glutamate + Carbamoyl phosphate (R00575, EC 6.3.5.5). Catalysed by carbamoyl-phosphate synthase large subunit: carB (KONIH1_04395); carbamoyl-phosphate synthase small subunit: KONIH1_04390.
Step 2: Carbamoyl phosphate <=> N-Carbamoyl-L-aspartate. Carbamoyl phosphate + L-Aspartate <=> Orthophosphate + N-Carbamoyl-L-aspartate (R01397, EC 2.1.3.2). Catalysed by aspartate carbamoyltransferase catalytic subunit: KONIH1_02935; aspartate carbamoyltransferase regulatory subunit: KONIH1_02930.
Step 3: N-Carbamoyl-L-aspartate <=> (S)-Dihydroorotate. (S)-Dihydroorotate + H2O <=> N-Carbamoyl-L-aspartate (R01993, EC 3.5.2.3). Catalysed by dihydroorotase: KONIH1_02825, KONIH1_11210, KONIH1_27690.
Step 4: (S)-Dihydroorotate <=> Orotate. (S)-Dihydroorotate + Quinone <=> Orotate + Hydroquinone (R01868, EC 1.3.5.2). Catalysed by dihydroorotate dehydrogenase: KONIH1_10220.
Step 5: Orotate + 5-Phospho-alpha-D-ribose 1-diphosphate <=> Orotidine 5'-phosphate. Orotidine 5'-phosphate + Diphosphate <=> Orotate + 5-Phospho-alpha-D-ribose 1-diphosphate (R01870, EC 2.4.2.10). Catalysed by orotate phosphoribosyltransferase: pyrE (KONIH1_28495).
Step 6: Orotidine 5'-phosphate <=> UMP. Orotidine 5'-phosphate <=> UMP + CO2 (R00965, EC 4.1.1.23). Catalysed by orotidine-5'-phosphate decarboxylase: KONIH1_12235.

## Glyoxylate cycle (module M00012, complete in this genome)
Step 1: Acetyl-CoA + Oxaloacetate <=> Citrate. Reaction R00351 (gltA), as in step 1 of module M00009.
Step 2: Citrate <=> cis-Aconitate. Reaction R01325 (KONIH1_04315, KONIH1_12210, KONIH1_04810), as in step 2 of module M00009.
Step 3: cis-Aconitate <=> Isocitrate. Reaction R01900 (KONIH1_04315, KONIH1_12210, KONIH1_04810), as in step 2 of module M00009.
Step 4: Isocitrate <=> Glyoxylate. Isocitrate <=> Succinate + Glyoxylate (R00479, EC 4.1.3.1). Catalysed by isocitrate/methylisocitrate lyase: KONIH1_01585.
Step 5: Acetyl-CoA + Glyoxylate <=> (S)-Malate. (S)-Malate + CoA <=> Acetyl-CoA + H2O + Glyoxylate (R00472, EC 2.3.3.9). Catalysed by malate synthase: KONIH1_01580.
Step 6: (S)-Malate <=> Oxaloacetate. Reaction R00342 (KONIH1_26500), as in step 10 of module M00009.

## Trans-cinnamate degradation, trans-cinnamate => acetyl-CoA (module M00545, complete in this genome)
Step 1: trans-Cinnamate <=> cis-3-(3-Carboxyethenyl)-3,5-cyclohexadiene-1,2-diol. Reaction R06783. No gene is listed for this step.
Step 2: cis-3-(3-Carboxyethenyl)-3,5-cyclohexadiene-1,2-diol <=> trans-2,3-Dihydroxycinnamate. Reaction R06785. No gene is listed for this step.
Step 3: From the substrate of step 1: trans-Cinnamate <=> trans-3-Hydroxycinnamate. Reaction R06781. No gene is listed for this step.
Step 4: trans-3-Hydroxycinnamate <=> trans-2,3-Dihydroxycinnamate. trans-3-Hydroxycinnamate + Oxygen + NADH + H+ <=> trans-2,3-Dihydroxycinnamate + H2O + NAD+ (R06787, EC 1.14.13.127). Catalysed by 3-(3-hydroxy-phenyl)propionate hydroxylase: mhpA (KONIH1_16730).
Step 5: trans-2,3-Dihydroxycinnamate <=> 2-Hydroxy-6-ketononatrienedioate. trans-2,3-Dihydroxycinnamate + Oxygen <=> 2-Hydroxy-6-ketononatrienedioate (R06788, EC 1.13.11.16). Catalysed by 2,3-dihydroxyphenylpropionate 1,2-dioxygenase: mhpB (KONIH1_16725).
Step 6: 2-Hydroxy-6-ketononatrienedioate <=> 2-Hydroxy-2,4-pentadienoate. 2-Hydroxy-6-ketononatrienedioate + H2O <=> 2-Hydroxy-2,4-pentadienoate + Fumarate (R06789, EC 3.7.1.14). Catalysed by 2-hydroxy-6-oxonona-2,4-dienedioate hydrolase: KONIH1_16720.
Step 7: 2-Hydroxy-2,4-pentadienoate <=> 4-Hydroxy-2-oxopentanoate. 2-Hydroxy-2,4-pentadienoate + H2O <=> 4-Hydroxy-2-oxopentanoate (R02601, EC 4.2.1.80). Catalysed by 2-keto-4-pentenoate hydratase: KONIH1_16715.
Step 8: 4-Hydroxy-2-oxopentanoate <=> Acetaldehyde. Acetaldehyde + Pyruvate <=> 4-Hydroxy-2-oxopentanoate (R00750, EC 4.1.3.39). Catalysed by 4-hydroxy 2-oxovalerate aldolase: KONIH1_16705.
Step 9: Acetaldehyde <=> Acetyl-CoA. Acetaldehyde + CoA + NAD+ <=> Acetyl-CoA + NADH + H+ (R00228, EC 1.2.1.10). Catalysed by acetaldehyde dehydrogenase (acetylating): KONIH1_03505; aldehyde dehydrogenase: KONIH1_21225; acetaldehyde dehydrogenase / alcohol dehydrogenase: KONIH1_17065; acetaldehyde dehydrogenase: KONIH1_16710.

## Und-P-alpha-L-Ara4N biosynthesis, UDP-Glc => UDP-L-Ara4FN => Und-P-alpha-L-Ara4N (module M00761, complete in this genome)
Step 1: UDP-glucose <=> UDP-glucuronate. UDP-glucose + H2O + 2 NAD+ <=> UDP-glucuronate + 2 NADH + 2 H+ (R00286, EC 1.1.1.22). Catalysed by UDPglucose 6-dehydrogenase: KONIH1_19445.
Step 2: UDP-glucuronate <=> UDP-L-Ara4O. UDP-glucuronate + NAD+ <=> UDP-L-Ara4O + CO2 + NADH + H+ (R07658, EC 1.1.1.305). Catalysed by UDP-4-amino-4-deoxy-L-arabinose formyltransferase / UDP-glucuronic acid dehydrogenase (UDP-4-keto-hexauronic acid decarboxylating): KONIH1_27595.
Step 3: UDP-L-Ara4O <=> UDP-L-Ara4N. UDP-L-Ara4O + L-Glutamate <=> UDP-L-Ara4N + 2-Oxoglutarate (R07659, EC 2.6.1.87). Catalysed by UDP-4-amino-4-deoxy-L-arabinose-oxoglutarate aminotransferase: KONIH1_27605.
Step 4: UDP-L-Ara4N <=> UDP-L-Ara4FN. 10-Formyltetrahydrofolate + UDP-L-Ara4N <=> Tetrahydrofolate + UDP-L-Ara4FN (R07660, EC 2.1.2.13). Catalysed by UDP-4-amino-4-deoxy-L-arabinose formyltransferase / UDP-glucuronic acid dehydrogenase (UDP-4-keto-hexauronic acid decarboxylating): KONIH1_27595.
Step 5: UDP-L-Ara4FN <=> Undecaprenyl phosphate alpha-L-Ara4FN. UDP-L-Ara4FN + di-trans,poly-cis-Undecaprenyl phosphate <=> Undecaprenyl phosphate alpha-L-Ara4FN + UDP (R07661, EC 2.4.2.53). Catalysed by undecaprenyl-phosphate 4-deoxy-4-formamido-L-arabinose transferase: KONIH1_27600.
Step 6: Undecaprenyl phosphate alpha-L-Ara4FN <=> Undecaprenyl phosphate alpha-L-Ara4N. Undecaprenyl phosphate alpha-L-Ara4FN + H2O <=> Undecaprenyl phosphate alpha-L-Ara4N + Formate (R07662, EC 3.5.1.-). Catalysed by undecaprenyl phosphate-alpha-L-ara4FN deformylase: KONIH1_27590.

## Trehalose biosynthesis, D-glucose-1P => trehalose (module M00565, complete in this genome)
Step 1: D-Glucose 1-phosphate <=> ADP-glucose. ATP + D-Glucose 1-phosphate <=> Diphosphate + ADP-glucose (R00948, EC 2.7.7.27). Catalysed by glucose-1-phosphate adenylyltransferase: glgC (KONIH1_27245).
Step 2: ADP-glucose <=> Amylose. ADP-glucose + Amylose <=> ADP + Amylose (R02421, EC 2.4.1.21). Catalysed by starch synthase: glgA (KONIH1_27240).
Step 3: Amylose <=> Starch (R02110, EC 2.4.1.18). Catalysed by 1,4-alpha-glucan branching enzyme: KONIH1_27255.
Step 4: Starch <=> Maltodextrin. Starch + n H2O <=> (n+1) Maltodextrin (R11261, EC 3.2.1.68). Catalysed by isoamylase: KONIH1_14535.
Step 5: Maltodextrin <=> 1-alpha-D-[(1->4)-alpha-D-Glucosyl](n-1)-alpha-D-glucopyranoside (R01824, EC 5.4.99.15). Catalysed by (1->4)-alpha-D-glucan 1-alpha-D-glucosylmutase: KONIH1_14530.
Step 6: 1-alpha-D-[(1->4)-alpha-D-Glucosyl](n-1)-alpha-D-glucopyranoside <=> alpha,alpha-Trehalose. 1-alpha-D-[(1->4)-alpha-D-Glucosyl](n-1)-alpha-D-glucopyranoside + H2O <=> alpha,alpha-Trehalose + Maltodextrin (R11256, EC 3.2.1.141). Catalysed by maltooligosyltrehalose trehalohydrolase: KONIH1_14525.

## Pyrimidine deoxyribonucleotide biosynthesis, UDP => dTTP (module M00938, complete in this genome)
Step 1: UDP <=> dUDP. Reaction R02018 (KONIH1_20345, KONIH1_22735, KONIH1_20350, KONIH1_22740), as in step 7 of module M00053.
Step 2: dUDP <=> dUTP. Reaction R02331 (KONIH1_21530), as in step 8 of module M00053.
Step 3: dUTP <=> dUMP. dUTP + H2O <=> dUMP + Diphosphate (R02100, EC 3.6.1.23). Catalysed by dUTP diphosphatase: KONIH1_28485.
Step 4: dUMP <=> dTMP. dUMP + 5,10-Methylenetetrahydrofolate <=> Dihydrofolate + dTMP (R02101, EC 2.1.1.45). Catalysed by thymidylate synthase: KONIH1_24050.
Step 5: dTMP <=> dTDP. ATP + dTMP <=> ADP + dTDP (R02094, EC 2.7.4.9). Catalysed by dTMP kinase: KONIH1_11330.
Step 6: dTDP <=> dTTP. ATP + dTDP <=> ADP + dTTP (R02093, EC 2.7.4.6). Catalysed by nucleoside-diphosphate kinase: KONIH1_21530.

## Ornithine biosynthesis, glutamate => ornithine (module M00028, complete in this genome)
Step 1: L-Glutamate <=> N-Acetyl-L-glutamate. Acetyl-CoA + L-Glutamate <=> CoA + N-Acetyl-L-glutamate (R00259, EC 2.3.1.1). Catalysed by amino-acid N-acetyltransferase: KONIH1_24000.
Step 2: N-Acetyl-L-glutamate <=> N-Acetyl-L-glutamate 5-phosphate. ATP + N-Acetyl-L-glutamate <=> ADP + N-Acetyl-L-glutamate 5-phosphate (R02649, EC 2.7.2.8). Catalysed by acetylglutamate kinase: KONIH1_00785.
Step 3: N-Acetyl-L-glutamate 5-phosphate <=> N-Acetyl-L-glutamate 5-semialdehyde. N-Acetyl-L-glutamate 5-semialdehyde + Orthophosphate + NADP+ <=> N-Acetyl-L-glutamate 5-phosphate + NADPH + H+ (R03443, EC 1.2.1.38). Catalysed by N-acetyl-gamma-glutamyl-phosphate reductase: KONIH1_00780.
Step 4: N-Acetyl-L-glutamate 5-semialdehyde <=> N-Acetylornithine. N-Acetylornithine + 2-Oxoglutarate <=> N-Acetyl-L-glutamate 5-semialdehyde + L-Glutamate (R02283, EC 2.6.1.11). Catalysed by acetylornithine/N-succinyldiaminopimelate aminotransferase: argD.
Step 5: N-Acetylornithine <=> L-Ornithine. N-Acetylornithine + H2O <=> Acetate + L-Ornithine (R00669, EC 3.5.1.16). Catalysed by acetylornithine deacetylase: KONIH1_00775, KONIH1_13320.

## Guanine ribonucleotide biosynthesis, IMP => GDP,GTP (module M00050, complete in this genome)
Step 1: IMP <=> Xanthosine 5'-phosphate. IMP + NAD+ + H2O <=> Xanthosine 5'-phosphate + NADH + H+ (R01130, EC 1.1.1.205). Catalysed by IMP dehydrogenase: KONIH1_21460.
Step 2: Xanthosine 5'-phosphate <=> GMP. ATP + Xanthosine 5'-phosphate + Ammonia <=> AMP + Diphosphate + GMP (R01230, EC 6.3.5.2). Catalysed by GMP synthase (glutamine-hydrolysing): KONIH1_14390, KONIH1_21115, guaA (KONIH1_21455). Alternatively: ATP + Xanthosine 5'-phosphate + L-Glutamine + H2O <=> AMP + Diphosphate + GMP + L-Glutamate (R01231, EC 6.3.5.2). Catalysed by GMP synthase (glutamine-hydrolysing): KONIH1_14390, KONIH1_21115, guaA.
Step 3: GMP <=> GDP. ATP + GMP <=> ADP + GDP (R00332, EC 2.7.4.8). Catalysed by guanylate kinase: gmk (KONIH1_28530).
Step 4: GDP <=> GTP. ATP + GDP <=> ADP + GTP (R00330, EC 2.7.4.6). Catalysed by nucleoside-diphosphate kinase: KONIH1_21530.

## Pyrimidine ribonucleotide biosynthesis, UMP => UDP/UTP,CDP/CTP (module M00052, complete in this genome)
Step 1: UMP <=> UDP. ATP + UMP <=> ADP + UDP (R00158, EC 2.7.4.22). Catalysed by uridylate kinase: KONIH1_05185.
Step 2: UDP <=> UTP. ATP + UDP <=> ADP + UTP (R00156, EC 2.7.4.6). Catalysed by nucleoside-diphosphate kinase: KONIH1_21530.
Step 3: UTP <=> CTP. ATP + UTP + Ammonia <=> ADP + Orthophosphate + CTP (R00571, EC 6.3.4.2). Catalysed by CTP synthase: KONIH1_10465, pyrG (KONIH1_23565). Alternatively: ATP + UTP + L-Glutamine + H2O <=> ADP + Orthophosphate + CTP + L-Glutamate (R00573, EC 6.3.4.2). Catalysed by CTP synthase: KONIH1_10465, pyrG.
Step 4: CTP <=> CDP. ATP + CDP <=> ADP + CTP (R00570, EC 2.7.4.6). Catalysed by nucleoside-diphosphate kinase: KONIH1_21530.

## GABA biosynthesis, prokaryotes, putrescine => GABA (module M00136, complete in this genome)
Step 1: Putrescine <=> gamma-L-Glutamylputrescine. ATP + L-Glutamate + Putrescine <=> ADP + Orthophosphate + gamma-L-Glutamylputrescine (R07414, EC 6.3.1.11). Catalysed by gamma-glutamylputrescine synthase: KONIH1_10935.
Step 2: gamma-L-Glutamylputrescine <=> gamma-Glutamyl-gamma-aminobutyraldehyde. gamma-L-Glutamylputrescine + H2O + Oxygen <=> gamma-Glutamyl-gamma-aminobutyraldehyde + Ammonia + Hydrogen peroxide (R07415, EC 1.4.3.-). Catalysed by gamma-glutamylputrescine oxidase: KONIH1_10915.
Step 3: gamma-Glutamyl-gamma-aminobutyraldehyde <=> 4-(L-gamma-Glutamylamino)butanoate. gamma-Glutamyl-gamma-aminobutyraldehyde + NAD+ + H2O <=> 4-(L-gamma-Glutamylamino)butanoate + NADH + H+ (R07417, EC 1.2.1.99). Catalysed by 4-(gamma-glutamylamino)butanal dehydrogenase: KONIH1_10920. Alternatively: gamma-Glutamyl-gamma-aminobutyraldehyde + NADP+ + H2O <=> 4-(L-gamma-Glutamylamino)butanoate + NADPH + H+ (R07418, EC 1.2.1.99). Catalysed by 4-(gamma-glutamylamino)butanal dehydrogenase: KONIH1_10920.
Step 4: 4-(L-gamma-Glutamylamino)butanoate <=> 4-Aminobutanoate. 4-(L-gamma-Glutamylamino)butanoate + H2O <=> 4-Aminobutanoate + L-Glutamate (R07419, EC 3.5.1.94). Catalysed by gamma-glutamyl-gamma-aminobutyrate hydrolase: KONIH1_10930.

## Glucuronate degradation, glucuronate => pyruvate + glyceraldehyde-3P (module M00061, complete in this genome)
Step 1: D-Glucuronate <=> D-Fructuronate (R01482, EC 5.3.1.12). Catalysed by glucuronate isomerase: KONIH1_25900.
Step 2: D-Fructuronate <=> D-Mannonate. D-Mannonate + NAD+ <=> D-Fructuronate + NADH + H+ (R02454, EC 1.1.1.57). Catalysed by fructuronate reductase: KONIH1_05615, KONIH1_15555.
Step 3: D-Mannonate <=> 2-Dehydro-3-deoxy-D-gluconate. D-Mannonate <=> 2-Dehydro-3-deoxy-D-gluconate + H2O (R05606, EC 4.2.1.8). Catalysed by mannonate dehydratase: KONIH1_05620; mannonate dehydratase: KONIH1_15570, KONIH1_23165.
Step 4: 2-Dehydro-3-deoxy-D-gluconate <=> 2-Dehydro-3-deoxy-6-phospho-D-gluconate. ATP + 2-Dehydro-3-deoxy-D-gluconate <=> ADP + 2-Dehydro-3-deoxy-6-phospho-D-gluconate (R01541, EC 2.7.1.45). Catalysed by 2-dehydro-3-deoxygluconokinase: KONIH1_27880, KONIH1_28080.
Step 5: 2-Dehydro-3-deoxy-6-phospho-D-gluconate <=> Pyruvate + D-Glyceraldehyde 3-phosphate. 2-Dehydro-3-deoxy-6-phospho-D-gluconate <=> D-Glyceraldehyde 3-phosphate + Pyruvate (R05605, EC 4.1.2.14). Catalysed by 2-dehydro-3-deoxyphosphogluconate aldolase / (4S)-4-hydroxy-2-oxoglutarate aldolase: KONIH1_18130; 2-dehydro-3-deoxy-phosphogluconate aldolase: KONIH1_24780.

## ADP-LDmanHep biosynthesis, sedoheptulose-7P => ADP-LDmanHep (module M00064, complete in this genome)
Step 1: Sedoheptulose 7-phosphate <=> D-glycero-beta-D-manno-Heptose 7-phosphate (R05645, EC 5.3.1.28). Catalysed by D-sedoheptulose 7-phosphate isomerase: gmhA (KONIH1_05445).
Step 2: D-glycero-beta-D-manno-Heptose 7-phosphate <=> D-glycero-beta-D-manno-Heptose 1,7-bisphosphate. ATP + D-glycero-beta-D-manno-Heptose 7-phosphate <=> ADP + D-glycero-beta-D-manno-Heptose 1,7-bisphosphate (R05646, EC 2.7.1.167). Catalysed by D-beta-D-heptose 7-phosphate kinase / D-beta-D-heptose 1-phosphate adenosyltransferase: KONIH1_25585.
Step 3: D-glycero-beta-D-manno-Heptose 1,7-bisphosphate <=> D-glycero-beta-D-manno-Heptose 1-phosphate. D-glycero-beta-D-manno-Heptose 1,7-bisphosphate + H2O <=> D-glycero-beta-D-manno-Heptose 1-phosphate + Orthophosphate (R05647, EC 3.1.3.82). Catalysed by D-glycero-D-manno-heptose 1,7-bisphosphate phosphatase: KONIH1_05340.
Step 4: D-glycero-beta-D-manno-Heptose 1-phosphate <=> ADP-D-glycero-beta-D-manno-heptose. ATP + D-glycero-beta-D-manno-Heptose 1-phosphate <=> Diphosphate + ADP-D-glycero-beta-D-manno-heptose (R05644, EC 2.7.7.70). Catalysed by D-beta-D-heptose 7-phosphate kinase / D-beta-D-heptose 1-phosphate adenosyltransferase: KONIH1_25585.
Step 5: ADP-D-glycero-beta-D-manno-heptose <=> ADP-L-glycero-beta-D-manno-heptose (R05176, EC 5.1.3.20). Catalysed by ADP-L-glycero-D-manno-heptose 6-epimerase: rfaD (KONIH1_28390).

## Histidine degradation, histidine => N-formiminoglutamate => glutamate (module M00045, complete in this genome)
Step 1: L-Histidine <=> Urocanate. L-Histidine <=> Urocanate + Ammonia (R01168, EC 4.3.1.3). Catalysed by histidine ammonia-lyase: KONIH1_05730, KONIH1_08915.
Step 2: Urocanate <=> 4-Imidazolone-5-propanoate. 4-Imidazolone-5-propanoate <=> Urocanate + H2O (R02914, EC 4.2.1.49). Catalysed by urocanate hydratase: KONIH1_05755, KONIH1_08910.
Step 3: 4-Imidazolone-5-propanoate <=> N-Formimino-L-glutamate. 4-Imidazolone-5-propanoate + H2O <=> N-Formimino-L-glutamate (R02288, EC 3.5.2.7). Catalysed by imidazolonepropionase: KONIH1_05765, KONIH1_08900.
Step 4: N-Formimino-L-glutamate <=> N-Formyl-L-glutamate. N-Formimino-L-glutamate + H2O <=> N-Formyl-L-glutamate + Ammonia (R02286, EC 3.5.3.13). Catalysed by formimidoylglutamate deiminase: KONIH1_05715.
Step 5: N-Formyl-L-glutamate <=> L-Glutamate. N-Formyl-L-glutamate + H2O <=> Formate + L-Glutamate (R00525, EC 3.5.1.68). Catalysed by N-formylglutamate deformylase: KONIH1_05770.

## NAD biosynthesis, aspartate => quinolinate => NAD (module M00115, complete in this genome)
Step 1: L-Aspartate <=> Iminoaspartate. L-Aspartate + Oxygen <=> Iminoaspartate + Hydrogen peroxide (R00481, EC 1.4.3.16). Catalysed by L-aspartate oxidase: KONIH1_21780.
Step 2: Iminoaspartate <=> Quinolinate. Quinolinate + 2 H2O + Orthophosphate <=> Iminoaspartate + Glycerone phosphate (R04292, EC 2.5.1.72). Catalysed by quinolinate synthase: KONIH1_08760.
Step 3: Quinolinate <=> Nicotinate D-ribonucleotide. Nicotinate D-ribonucleotide + Diphosphate + CO2 <=> Quinolinate + 5-Phospho-alpha-D-ribose 1-diphosphate (R03348, EC 2.4.2.19). Catalysed by nicotinate-nucleotide pyrophosphorylase (carboxylating): KONIH1_04745.
Step 4: Nicotinate D-ribonucleotide <=> Deamino-NAD+. ATP + Nicotinate D-ribonucleotide <=> Diphosphate + Deamino-NAD+ (R03005, EC 2.7.7.1, 2.7.7.18). Catalysed by nicotinate-nucleotide adenylyltransferase: KONIH1_08195; HTH-type transcriptional regulator, transcriptional repressor of NAD biosynthesis genes: KONIH1_04085.
Step 5: Deamino-NAD+ <=> NAD+. ATP + Deamino-NAD+ + Ammonia <=> AMP + Diphosphate + NAD+ (R00189, EC 6.3.1.5). Catalysed by NAD+ synthase: nadE (KONIH1_11980).

## Pantothenate biosynthesis, valine/L-aspartate => pantothenate (module M00119, complete in this genome)
Step 1: L-Valine <=> 3-Methyl-2-oxobutanoic acid. Reaction R01214 (KONIH1_00900, KONIH1_10590), as in step 5 of module M00019.
Step 2: 3-Methyl-2-oxobutanoic acid <=> 2-Dehydropantoate. 5,10-Methylenetetrahydrofolate + 3-Methyl-2-oxobutanoic acid + H2O <=> Tetrahydrofolate + 2-Dehydropantoate (R01226, EC 2.1.2.11). Catalysed by 3-methyl-2-oxobutanoate hydroxymethyltransferase: panB (KONIH1_04950).
Step 3: 2-Dehydropantoate <=> (R)-Pantoate. (R)-Pantoate + NADP+ <=> 2-Dehydropantoate + NADPH + H+ (R02472, EC 1.1.1.169). Catalysed by 2-dehydropantoate 2-reductase: KONIH1_06585, KONIH1_14920.
Step 4: New starting compound: L-Aspartate <=> beta-Alanine. L-Aspartate <=> beta-Alanine + CO2 (R00489, EC 4.1.1.11). Catalysed by aspartate 1-decarboxylase: KONIH1_04940.
Step 5: (R)-Pantoate + beta-Alanine <=> Pantothenate. ATP + (R)-Pantoate + beta-Alanine <=> AMP + Diphosphate + Pantothenate (R02473, EC 6.3.2.1). Catalysed by pantoate--beta-alanine ligase: panC (KONIH1_04945).

## Coenzyme A biosynthesis, pantothenate => CoA (module M00120, complete in this genome)
Step 1: Pantothenate <=> D-4'-Phosphopantothenate. ATP + Pantothenate <=> ADP + D-4'-Phosphopantothenate (R03018, EC 2.7.1.33). Catalysed by type I pantothenate kinase: KONIH1_01365.
Step 2: D-4'-Phosphopantothenate <=> (R)-4'-Phosphopantothenoyl-L-cysteine. CTP + D-4'-Phosphopantothenate + L-Cysteine <=> CMP + Diphosphate + (R)-4'-Phosphopantothenoyl-L-cysteine (R04231, EC 6.3.2.5). Catalysed by phosphopantothenoylcysteine decarboxylase / phosphopantothenate---cysteine ligase: KONIH1_28480.
Step 3: (R)-4'-Phosphopantothenoyl-L-cysteine <=> Pantetheine 4'-phosphate. (R)-4'-Phosphopantothenoyl-L-cysteine <=> Pantetheine 4'-phosphate + CO2 (R03269, EC 4.1.1.36). Catalysed by phosphopantothenoylcysteine decarboxylase / phosphopantothenate---cysteine ligase: KONIH1_28480.
Step 4: Pantetheine 4'-phosphate <=> Dephospho-CoA. ATP + Pantetheine 4'-phosphate <=> Diphosphate + Dephospho-CoA (R03035, EC 2.7.7.3). Catalysed by pantetheine-phosphate adenylyltransferase: coaD (KONIH1_28455).
Step 5: Dephospho-CoA <=> CoA. ATP + Dephospho-CoA <=> ADP + CoA (R00130, EC 2.7.1.24). Catalysed by dephospho-CoA kinase: coaE (KONIH1_04720).

## Biotin biosynthesis, pimeloyl-ACP/CoA => biotin (module M00123, complete in this genome)
Step 1: Pimeloyl-[acyl-carrier protein] <=> 8-Amino-7-oxononanoate. Pimeloyl-[acyl-carrier protein] + L-Alanine <=> 8-Amino-7-oxononanoate + Acyl-carrier protein + CO2 (R10124, EC 2.3.1.47). Catalysed by 8-amino-7-oxononanoate synthase: KONIH1_08940.
Step 2: New starting compound: Pimeloyl-CoA <=> 8-Amino-7-oxononanoate. Pimeloyl-CoA + L-Alanine <=> 8-Amino-7-oxononanoate + CoA + CO2 (R03210, EC 2.3.1.47). Catalysed by 8-amino-7-oxononanoate synthase: KONIH1_08940.
Step 3: 8-Amino-7-oxononanoate <=> 7,8-Diaminononanoate. S-Adenosyl-L-methionine + 8-Amino-7-oxononanoate <=> S-Adenosyl-4-methylthio-2-oxobutanoate + 7,8-Diaminononanoate (R03231, EC 2.6.1.62). Catalysed by adenosylmethionine---8-amino-7-oxononanoate aminotransferase: KONIH1_08930.
Step 4: 7,8-Diaminononanoate <=> Dethiobiotin. ATP + 7,8-Diaminononanoate + CO2 <=> ADP + Orthophosphate + Dethiobiotin (R03182, EC 6.3.3.3). Catalysed by dethiobiotin synthetase: bioD (KONIH1_08950), KONIH1_15625.
Step 5: Dethiobiotin <=> Biotin. Dethiobiotin + Sulfur donor + 2 S-Adenosyl-L-methionine + 2 e- + 2 H+ <=> Biotin + 2 L-Methionine + 2 5'-Deoxyadenosine (R01078, EC 2.8.1.6). Catalysed by biotin synthase: KONIH1_08935.

## Homoprotocatechuate degradation, homoprotocatechuate => 2-oxohept-3-enedioate (module M00533, complete in this genome)
Step 1: 3,4-Dihydroxyphenylacetate <=> 2-Hydroxy-5-carboxymethylmuconate semialdehyde. 3,4-Dihydroxyphenylacetate + Oxygen <=> 2-Hydroxy-5-carboxymethylmuconate semialdehyde (R03303, EC 1.13.11.15). Catalysed by 3,4-dihydroxyphenylacetate 2,3-dioxygenase: KONIH1_03770.
Step 2: 2-Hydroxy-5-carboxymethylmuconate semialdehyde <=> 5-Carboxymethyl-2-hydroxymuconate. 2-Hydroxy-5-carboxymethylmuconate semialdehyde + NAD+ + H2O <=> 5-Carboxymethyl-2-hydroxymuconate + NADH + H+ (R04418, EC 1.2.1.60). Catalysed by 5-carboxymethyl-2-hydroxymuconic-semialdehyde dehydrogenase: KONIH1_03775.
Step 3: 5-Carboxymethyl-2-hydroxymuconate <=> 5-Carboxy-2-oxohept-3-enedioate (R04379, EC 5.3.3.10). Catalysed by 5-carboxymethyl-2-hydroxymuconate isomerase: KONIH1_03765.
Step 4: 5-Carboxy-2-oxohept-3-enedioate <=> 2-Hydroxyhepta-2,4-dienedioate. 5-Carboxy-2-oxohept-3-enedioate <=> 2-Hydroxyhepta-2,4-dienedioate + CO2 (R04380, EC 4.1.1.68). Catalysed by 5-oxopent-3-ene-1,2,5-tricarboxylate decarboxylase / 2-hydroxyhepta-2,4-diene-1,7-dioate isomerase: KONIH1_03780, KONIH1_03785.
Step 5: 2-Hydroxyhepta-2,4-dienedioate <=> 2-Oxohept-3-enedioate. 2-Oxohept-3-enedioate <=> 2-Hydroxyhepta-2,4-dienedioate (R04134, EC 5.3.3.-). Catalysed by 5-oxopent-3-ene-1,2,5-tricarboxylate decarboxylase / 2-hydroxyhepta-2,4-diene-1,7-dioate isomerase: KONIH1_03780, KONIH1_03785.

## Ascorbate degradation, ascorbate => D-xylulose-5P (module M00550, complete in this genome)
Step 1: Ascorbate <=> L-Ascorbate 6-phosphate. Protein N(pi)-phospho-L-histidine + Ascorbate <=> Protein histidine + L-Ascorbate 6-phosphate (R07671, EC 2.7.1.194). Catalysed by ascorbate PTS system EIIA or EIIAB component: KONIH1_00175, KONIH1_02575, KONIH1_10010, KONIH1_14885, KONIH1_20675; ascorbate PTS system EIIB component: KONIH1_00155, KONIH1_02570, KONIH1_10030, KONIH1_14880, KONIH1_20670; ascorbate PTS system EIIC component: KONIH1_00160, KONIH1_02565, KONIH1_10025, KONIH1_14875, KONIH1_20665.
Step 2: L-Ascorbate 6-phosphate <=> 3-Dehydro-L-gulonate 6-phosphate. L-Ascorbate 6-phosphate + H2O <=> 3-Dehydro-L-gulonate 6-phosphate (R07677, EC 3.1.1.-). Catalysed by L-ascorbate 6-phosphate lactonase: KONIH1_02560.
